Pentose phosphate pathway in Megasphaera elsdenii DSM 20460
Subsystem of Path2Models BMID000000140722, a genome-scale metabolic model of Megasphaera elsdenii DSM 20460. It holds 17 reactions and 19 genes.
The model assigns no subsystems; reactions are grouped by the KEGG pathway of their KEGG reaction, so a group may be only a fragment of its pathway. Arrows are two-way because the pipeline did not curate directions.

1. D-fructose-1,6-bisphosphate D-glyceraldehyde-3-phosphate-lyase (glycerone-phosphate-forming), EC 4.1.2.13
   D-fructofuranose 1,6-bisphosphate(4-) ⇌ D-glyceraldehyde 3-phosphate + glycerone phosphate  (intracellular)
   Genes: MELS_1854
   KEGG R01068, R01070

2. 2-dehydro-3-deoxy-D-gluconate-6-phosphate D-glyceraldehyde-3-phosphate-lyase, EC 4.1.2.-, 4.1.2.14
   pyruvate + D-glyceraldehyde 3-phosphate ⇌ 2-dehydro-3-deoxy-6-phosphonato-D-gluconate(3-)  (intracellular)
   Genes: MELS_0558
   KEGG R05605

3. ATP:2-dehydro-3-deoxy-D-gluconate 6-phosphotransferase, EC 2.7.1.45
   H(+) + 2-dehydro-3-deoxy-6-phosphonato-D-gluconate(3-) + ADP ⇌ ATP + 2-dehydro-3-deoxy-D-gluconate  (intracellular)
   Genes: MELS_0557
   KEGG R01541

4. Sedoheptulose-7-phosphate:D-glyceraldehyde-3-phosphate glycolaldehyde transferase, EC 2.2.1.1
   sedoheptulose 7-phosphate(2-) + D-glyceraldehyde 3-phosphate ⇌ D-xylulose 5-phosphate(2-) + D-ribose 5-phosphate  (intracellular)
   Genes: MELS_0929 or MELS_1839 or MELS_1840 or MELS_2166 or MELS_2167
   KEGG R01641

5. ATP:D-ribose-5-phosphate diphosphotransferase, EC 2.7.6.1
   H(+) + AMP + 5-phosphoribosyl diphosphate ⇌ ATP + D-ribose 5-phosphate  (intracellular)
   Genes: MELS_0267
   KEGG R01049

6. D-Ribose 1,5-phosphomutase, EC 5.4.2.2, 5.4.2.7
   alpha-D-ribose 1-phosphate(2-) ⇌ D-ribose 5-phosphate  (intracellular)
   Genes: MELS_2023 or MELS_1912
   KEGG R01057

7. D-ribose-5-phosphate aldose-ketose-isomerase, EC 5.3.1.20, 5.3.1.6
   D-ribulose 5-phosphate(2-) ⇌ D-ribose 5-phosphate  (intracellular)
   Genes: MELS_2192
   KEGG R01056

8. D-Ribulose-5-phosphate 3-epimerase, EC 5.1.3.1
   D-xylulose 5-phosphate(2-) ⇌ D-ribulose 5-phosphate(2-)  (intracellular)
   Genes: MELS_1754
   KEGG R01529

9. 6-phospho-D-gluconate:NADP+ 2-oxidoreductase (decarboxylating), EC 1.1.1.-, 1.1.1.44
   CO(2) + D-ribulose 5-phosphate(2-) + NADPH ⇌ 6-phosphonatooxy-D-gluconate + NADP(+)  (intracellular)
   Genes: MELS_1864
   KEGG R01528

10. ATP:D-Gluconate 6-phosphotransferase, EC 2.7.1.12
   H(+) + 6-phosphonatooxy-D-gluconate + ADP ⇌ ATP + D-gluconate  (intracellular)
   Genes: MELS_1865
   KEGG R01737

11. D-Fructose 6-phosphate:D-glyceraldehyde-3-phosphate glycolaldehyde transferase, EC 2.2.1.1
   D-xylulose 5-phosphate(2-) + D-erythrose 4-phosphate(2-) ⇌ D-glyceraldehyde 3-phosphate + beta-D-fructofuranose 6-phosphate(2-)  (intracellular)
   Genes: MELS_0929 or MELS_1839 or MELS_1840 or MELS_2166 or MELS_2167
   KEGG R01067, R01830

12. ATP:D-fructose-6-phosphate 1-phosphotransferase, EC 2.7.1.11
   H(+) + D-fructofuranose 1,6-bisphosphate(4-) + ADP ⇌ ATP + beta-D-fructofuranose 6-phosphate(2-)  (intracellular)
   Genes: MELS_1875 or MELS_0761 or MELS_0907
   KEGG R00756, R04779

13. D-Fructose-1,6-bisphosphate 1-phosphohydrolase, EC 3.1.3.11
   H2O + D-fructofuranose 1,6-bisphosphate(4-) ⇌ beta-D-fructofuranose 6-phosphate(2-) + phosphate  (intracellular)
   Genes: MELS_0761 or MELS_0907 or MELS_1875
   KEGG R00762, R04780

14. alpha-D-Glucose 6-phosphate ketol-isomerase, EC 5.3.1.9
   beta-D-fructofuranose 6-phosphate(2-) ⇌ alpha-D-glucose 6-phosphate(2-)  (intracellular)
   Genes: MELS_0201
   KEGG R02740

15. alpha-D-Glucose 6-phosphate ketol-isomerase, EC 5.1.3.15, 5.3.1.9
   alpha-D-glucose 6-phosphate(2-) ⇌ beta-D-glucose 6-phosphate(2-)  (intracellular)
   Genes: MELS_0201
   KEGG R02739

16. ADP:D-fructose-6-phosphate 1-phosphotransferase, EC 2.7.1.146
   H(+) + AMP + D-fructofuranose 1,6-bisphosphate(4-) ⇌ ADP + beta-D-fructofuranose 6-phosphate(2-)  (intracellular)
   Genes: MELS_0761 or MELS_0907 or MELS_1875
   KEGG R05805, R09084

17. 2-deoxy-D-ribose 1-phosphate 1,5-phosphomutase, EC 5.4.2.7
   2-deoxy-alpha-D-ribose 1-phosphate(2-) ⇌ 2-deoxy-D-ribofuranose 5-phosphate(2-)  (intracellular)
   Genes: MELS_2023
   KEGG R02749